Pentose phosphate pathway in Lactobacillus helveticus H9
Subsystem of Lactobacillus helveticus H9 (Tjmoutinho/Lactobacillus), a genome-scale metabolic model of Lactobacillus helveticus H9. It holds 15 reactions and 13 genes.
The model file names no subsystems; reactions are grouped by the subsystem or pathway that their identifiers have in BiGG, VMH, KEGG or MetaCyc, so a group may be only a fragment of its pathway.

reaction | equation | compartment | EC | gene rule | PMID
ATP:D-ribose 5-phosphotransferase | ATP + D-Ribose <=> ADP + H+ + ribose-5-phosphate | cytosol | 2.7.1.15 | 767456_._3_._peg_._1975 or 767456_._3_._peg_._594 | -
ATP:D-ribose-5-phosphate diphosphotransferase | ATP + ribose-5-phosphate <=> AMP + H+ + PRPP | cytosol | 2.7.6.1 | 767456_._3_._peg_._142 or 767456_._3_._peg_._225 | -
ATP:2-dehydro-3-deoxy-D-gluconate 6-phosphotransferase | ATP + 2-keto-3-deoxygluconate <=> ADP + H+ + 2-Keto-3-deoxy-6-phosphogluconate | cytosol | 2.7.1.178, 2.7.1.45 | 767456_._3_._peg_._1990 | -
ATP:(R)-glycerate 2-phosphotransferase | ATP + Glycerate <=> ADP + H+ + 2-Phospho-D-glycerate | cytosol | 2.7.1.-, 2.7.1.165, 2.7.1.31 | 767456_._3_._peg_._1074 | -
2-deoxy-D-ribose-5-phosphate acetaldehyde-lyase (D-glyceraldehyde-3-phosphate-forming) | deoxyribose-5-phosphate <=> Acetaldehyde + Glyceraldehyde3-phosphate | cytosol | 4.1.2.4 | 767456_._3_._peg_._385 | -
Sedoheptulose-7-phosphate:D-glyceraldehyde-3-phosphate glycolaldehyde transferase | Glyceraldehyde3-phosphate + Sedoheptulose7-phosphate => ribose-5-phosphate + D-Xylulose5-phosphate | cytosol | 2.2.1.1 | - | -
D-Ribulose-5-phosphate 3-epimerase | D-Ribulose5-phosphate <=> D-Xylulose5-phosphate | cytosol | 5.1.3.1 | 767456_._3_._peg_._1378 | -
D-Xylulose 5-phosphate D-glyceraldehyde-3-phosphate-lyase (adding phosphate; acetyl-phosphate-forming) | Phosphate + D-Xylulose5-phosphate => H2O + Glyceraldehyde3-phosphate + Acetylphosphate | cytosol | 4.1.2.22, 4.1.2.9 | 767456_._3_._peg_._616 | -
Deoxyribokinase | ADP + H+ + deoxyribose-5-phosphate <=> ATP + Thyminose | cytosol | 2.7.1.15 | 767456_._3_._peg_._1975 or 767456_._3_._peg_._594 | -
ATP:D-Gluconate 6-phosphotransferase | ATP + GLCN <=> ADP + H+ + 6-Phospho-D-gluconate | cytosol | 2.7.1.12 | 767456_._3_._peg_._345 or 767456_._3_._peg_._345 | -
6-Phospho-D-gluconate:NADP+ 2-oxidoreductase (decarboxylating) | NADP + 6-Phospho-D-gluconate => NADPH + CO2 + D-Ribulose5-phosphate | cytosol | 1.1.1.351, 1.1.1.44 | 767456_._3_._peg_._2091 | -
D-ribose-5-phosphate aldose-ketose-isomerase | D-Ribulose5-phosphate => ribose-5-phosphate | cytosol | 5.3.1.6 | - | -
beta-D-Glucose-6-phosphate:NADP+ 1-oxoreductase | NADP + beta-D-Glucose 6-phosphate <=> NADPH + H+ + 6-phospho-D-glucono-1-5-lactone | cytosol | 1.1.1.49 | 767456_._3_._peg_._411 | -
6-Phospho-D-glucono-1,5-lactone lactonohydrolase | H2O + 6-phospho-D-glucono-1-5-lactone => H+ + 6-Phospho-D-gluconate | cytosol | 3.1.1.31 | 767456_._3_._peg_._670 | -
2-Deoxy-D-ribose 1-phosphate 1,5-phosphomutase | deoxyribose-5-phosphate => deoxyribose-1-phosphate | cytosol | 5.4.2.7 | - | -

Genes: 767456_._3_._peg_._1975, 767456_._3_._peg_._594, 767456_._3_._peg_._1990, 767456_._3_._peg_._1378, 767456_._3_._peg_._1074, 767456_._3_._peg_._670, 767456_._3_._peg_._385, 767456_._3_._peg_._142, 767456_._3_._peg_._225, 767456_._3_._peg_._2091, 767456_._3_._peg_._616, 767456_._3_._peg_._345, 767456_._3_._peg_._411